SRR9274826.asm1 (Gibbons-Lab/2021_microbiome_course_data): Histidine metabolism
Organism: an organism or community that the file does not name
15 reactions and 13 genes.
The model file names no subsystems; reactions are grouped by the subsystem or pathway that their identifiers have in BiGG, VMH, KEGG or MetaCyc, so a group may be only a fragment of its pathway.

1. Phosphoribosylpyrophosphate synthetase, EC 2.7.6.1
   ATP + Alpha-D-Ribose 5-phosphate ⇌ AMP + H+ + 5-Phospho-alpha-D-ribose 1-diphosphate  (cytosol)
   Genes: k141_18_135 or k141_46_77

2. ATP phosphoribosyltransferase, EC 2.4.2.17
   ATP + 5-Phospho-alpha-D-ribose 1-diphosphate → Diphosphate + 1-(5-Phosphoribosyl)-ATP  (cytosol)
   Genes: k141_55_10

3. Phosphoribosyl-ATP pyrophosphatase, EC 3.6.1.31
   H2O + 1-(5-Phosphoribosyl)-ATP → H+ + Diphosphate + 1-(5-Phosphoribosyl)-AMP  (cytosol)
   Genes: k141_21_9 or k141_51_4 or k141_55_11

4. Phosphoribosyl-AMP cyclohydrolase, EC 3.5.4.19
   H2O + 1-(5-Phosphoribosyl)-AMP → 1-(5-Phosphoribosyl)-5-[(5-phosphoribosylamino)methylideneamino]imidazole-4-carboxamide  (cytosol)
   Genes: k141_21_9 or k141_51_4

5. 1-(5-phosphoribosyl)-5-[(5-phosphoribosylamino)methylideneamino)imidazole-4-carboxamide isomerase, EC 5.3.1.16
   1-(5-Phosphoribosyl)-5-[(5-phosphoribosylamino)methylideneamino]imidazole-4-carboxamide ⇌ 5-[(5-phospho-1-deoxyribulos-1-ylamino)methylideneamino]-1-(5-phosphoribosyl)imidazole-4-carboxamide  (cytosol)
   Genes: k141_21_10 or k141_51_9

6. Imidazole-glycerol-3-phosphate synthase, EC 2.4.2.-, 4.1.3.-
   L-Glutamine + 5-[(5-phospho-1-deoxyribulos-1-ylamino)methylideneamino]-1-(5-phosphoribosyl)imidazole-4-carboxamide → 5-Amino-1-(5-Phospho-D-ribosyl)imidazole-4-carboxamide + D-erythro-1-(Imidazol-4-yl)glycerol 3-phosphate + L-Glutamate + H+  (cytosol)
   Genes: k141_21_10 or (k141_21_10 and k141_51_8)

7. Imidazoleglycerol-phosphate dehydratase, EC 4.2.1.19
   D-erythro-1-(Imidazol-4-yl)glycerol 3-phosphate → H2O + 3-(Imidazol-4-yl)-2-oxopropyl phosphate  (cytosol)
   Genes: k141_51_6

8. Histidinol-phosphate transaminase, EC 2.6.1.9
   L-Glutamate + 3-(Imidazol-4-yl)-2-oxopropyl phosphate → 2-Oxoglutarate + L-Histidinol phosphate  (cytosol)
   Genes: k141_51_5 or k141_51_8 or k141_54_74

9. Histidinol-phosphatase, EC 3.1.3.15
   H2O + L-Histidinol phosphate → L-Histidinol + Phosphate  (cytosol)
   Genes: k141_51_6

10. Histidinol dehydrogenase, cytosol, EC 1.1.1.23
   H2O + L-Histidinol + 2 NAD+ → 3 H+ + L-Histidine + 2 NADH  (cytosol)
   Genes: k141_51_4

11. Histidase r, EC 4.3.1.3
   L-Histidine → Ammonium + Urocanate  (cytosol)
   Genes: k141_22_6

12. Urocanase, EC 4.2.1.49
   H2O + Urocanate → 4-Imidazolone-5-propanoate  (cytosol)

13. Histidinol dehydrogenase, EC 1.1.1.23
   H2O + L-Histidinol + 2 NAD+ → 3 H+ + L-Histidine + 2 NADH  (cytosol)
   Genes: k141_51_4

14. Histidinol dehydrogenase step (Histidinal forming)
   L-Histidinol + NAD+ ⇌ H+ + L-histidinal + NADH  (cytosol)
   Genes: k141_51_4

15. Histidinol dehydrogenase (histidine forming)
   H2O + L-histidinal + NAD+ → 2 H+ + L-Histidine + NADH  (cytosol)
   Genes: k141_51_4